pfal (Chenmengpin/computational-biology): Riboflavin Metabolism
Organism: Plasmodium falciparum 3D7
4 reactions and 5 genes.

- 2 H2O + Thiaminediphosphate → H+ + 2 Phosphate + Thiamin in the cytosol. acidphosphatase (EC 3.1.3.2), encoded by GAP50.
- FMN + H2O → Phosphate + Riboflavin in the cytosol. acid phosphatase(FMN), encoded by CPPED1 or PF3D7_1430300.
- ATP + Riboflavin → ADP + FMN + H+ in the cytosol. riboflavin kinase (EC 2.7.1.26), encoded by PF3D7_1359100.
- ATP + FMN + H+ → FAD + Diphosphate in the cytosol. FMNadenylyltransferase (EC 2.7.7.2), encoded by PF3D7_1015000.